EMBL GEMs Eubacterium limosum ATCC 8486: Vitamins and Cofactor Biosynthesis
Organism: Eubacterium limosum ATCC 8486
5 reactions and 3 genes.
The model file names no subsystems; reactions are grouped by the subsystem or pathway that their identifiers have in BiGG, VMH, KEGG or MetaCyc, so a group may be only a fragment of its pathway.

- 4-Amino-5-hydroxymethyl-2-methylpyrimidine + CTP → 4-Amino-2-methyl-5-phosphomethylpyrimidine + CDP + H+ in the cytosol. Hydroxymethylpyrimidine kinase (CTP), encoded by thiD [WP_038352658_1].
- 4-Amino-5-hydroxymethyl-2-methylpyrimidine + UTP → 4-Amino-2-methyl-5-phosphomethylpyrimidine + H+ + UDP in the cytosol. Hydroxymethylpyrimidine kinase (UTP), encoded by thiD [WP_038352658_1].
- 4-Amino-5-hydroxymethyl-2-methylpyrimidine + GTP → 4-Amino-2-methyl-5-phosphomethylpyrimidine + GDP + H+ in the cytosol. Hydroxymethylpyrimidine kinase (GTP), encoded by thiD [WP_038352658_1].
- 2-C-methyl-D-erythritol 2,4-cyclodiphosphate + H+ + Ferredoxin (reduced form 4:2) → 1-hydroxy-2-methyl-2-(E)-butenyl 4-diphosphate + H2O + Ferredoxin (oxidized form 4:2) in the cytosol. 2C-methyl-D-erythritol 2,4 cyclodiphosphate dehydratase, encoded by ispG [WP_038353957_1].
- D-4'-Phosphopantothenate + CTP + L-Cysteine → N-((R)-4-Phosphopantothenoyl)-L-cysteine + CDP + H+ + Phosphate in the cytosol. Phosphopantothenate-cysteine ligase (EC 6.3.2.5), encoded by coaBC [WP_013380560_1].

Genes: thiD, ispG, coaBC